# Cardiolipin Biosynthesis CL(14:0/14:0/i-17:0/i-18:0) (SMP0199273)

Organism: Homo sapiens
Category: Metabolite Pathway / Metabolic

## Reactions among these elements
1. Dihydroxyacetone phosphate + NADH => Glycerol 3-phosphate + NAD; enzyme: Glycerol-3-phosphate dehydrogenase [NAD(+)], cytoplasmic (GPD1)
2. CDP-DG(14:0/14:0) + Glycerol 3-phosphate => PGP(14:0/14:0) + Cytidine monophosphate; enzyme: CDP-diacylglycerol--glycerol-3-phosphate 3-phosphatidyltransferase, mitochondrial
3. Tetradecanoyl-CoA  + Glycerol 3-phosphate => Coenzyme A + LysoPA(14:0/0:0); enzyme: Glycerol-3-phosphate acyltransferase (GPAM), glycerol-3-phosphate acyltransferase
4. LysoPA(14:0/0:0) + Tetradecanoyl-CoA  => Coenzyme A + PA(14:0/14:0); enzyme: 1-Acyl-sn-glycerol-3-phosphate acyltransferase epsilon

## Proteins
Glycerol-3-phosphate dehydrogenase [NAD(+)], cytoplasmic (GPD1, P21695); 1-Acyl-sn-glycerol-3-phosphate acyltransferase epsilon (AGPAT5, Q9NUQ2); Phosphatidate cytidylyltransferase 2 (CDS2, O95674); CDP-diacylglycerol--glycerol-3-phosphate 3-phosphatidyltransferase, mitochondrial (PGS1, Q32NB8); Phosphatidylglycerophosphatase and protein-tyrosine phosphatase 1 (PTPMT1, Q8WUK0); Cardiolipin synthase (CRLS1, Q9UJA2); Glycerol-3-phosphate acyltransferase

## Genes in the diagram
GPAM

## Metabolites
CDP-DG(14:0/14:0); CDP-DG(i-17:0/i-18:0); Coenzyme A; Cytidine monophosphate; Cytidine triphosphate; Dihydroxyacetone phosphate; Glycerol 3-phosphate; Hydrogen Ion; LysoPA(14:0/0:0); NAD; NADH; PA(14:0/14:0); PG(16:0/16:0); PGP(14:0/14:0); Phosphate; Pyrophosphate; Tetradecanoyl-CoA ; Water

## Summary
Cardiolipin (CL) is an important component of the inner mitochondrial membrane where it constitutes about 20% of the total lipid composition. It is essential for the optimal function of numerous enzymes that are involved in mitochondrial energy metabolism (Wikipedia). Cardiolipin biosynthesis occurs mainly in the mitochondria, but there also exists an alternative synthesis route for CDP-diacylglycerol that takes place in the endoplasmic reticulum. This second route may supplement this pathway. All membrane-localized enzymes are coloured dark green in the image. First, dihydroxyacetone phosphate (or glycerone phosphate) from glycolysis is used by the cytosolic enzyme glycerol-3-phosphate dehydrogenase [NAD(+)] to synthesize sn-glycerol 3-phosphate. Second, the mitochondrial outer membrane enzyme glycerol-3-phosphate acyltransferase esterifies an acyl-group to the sn-1 position of sn-glycerol 3-phosphate to form 1-acyl-sn-glycerol 3-phosphate (lysophosphatidic acid or LPA). Third, the enzyme 1-acyl-sn-glycerol-3-phosphate acyltransferase converts LPA into phosphatidic acid (PA or 1,2-diacyl-sn-glycerol 3-phosphate) by esterifying an acyl-group to the sn-2 position of the glycerol backbone. PA is then transferred to the inner mitochondrial membrane to continue cardiolipin synthesis. Fourth, magnesium-dependent phosphatidate cytidylyltransferase catalyzes the conversion of PA into CDP-diacylglycerol. Fifth, CDP-diacylglycerol--glycerol-3-phosphate 3-phosphatidyltransferase synthesizes phosphatidylglycerophosphate (PGP). Sixth, phosphatidylglycerophosphatase and protein-tyrosine phosphatase dephosphorylates PGP to form phosphatidylglycerol (PG). Last, cardiolipin synthase catalyzes the synthesis of cardiolipin by transferring a phosphatidyl group from a second CDP-diacylglycerol to PG. It requires a divalent metal cation cofactor.

## References
PMID 16678169, PMID 21173190, PMID 22409430, PMID 18238778, PMID 16460752, PMID 24549054, PMID 7772607, PMID 14702039, PMID 17974005